lactate fermentation to acetate, CO2 and hydrogen (Desulfovibrionales) in an organism or community that the file does not name
Subsystem of filtered-Reactions.tbl (DriesClose/Validation-PaRMMoSaHN), a genome-scale metabolic model of an organism or community that the file does not name. It holds 5 reactions and 3 genes.

reaction | equation | compartment | EC | gene rule | PMID
ATP:acetate phosphotransferase | ATP + Acetate ⇌ ADP + Acetylphosphate | cytosol | 2.7.2.1 | KMAKEL_00475 | -
acetyl-CoA:phosphate acetyltransferase | Phosphate + Acetyl-CoA ⇌ CoA + Acetylphosphate | cytosol | 2.3.1.8 | KMAKEL_00480 | -
pyruvate ferredoxin oxidoreductase | CO2 + H+ + Acetyl-CoA + 2 Reducedferredoxin ⇌ Pyruvate + CoA + 2 Oxidizedferredoxin | cytosol | 1.2.7.1, 1.2.7.2 | KMAKEL_18850 | -
PDH2 | Pyruvate + 2 H+ + CoA + FMN → CO2 + Acetyl-CoA + FMNH2 | cytosol | 1.2.7.1, 1.2.7.2 | KMAKEL_18850 | -
2-oxobutanoate:ferredoxin 2-oxidoreductase (CoA-propionylating) | CoA + 2-Oxobutyrate + 2 Oxidizedferredoxin → CO2 + H+ + Propionyl-CoA + 2 Reducedferredoxin | cytosol | 1.2.7.1, 1.2.7.2 | KMAKEL_18850 | -